Water-water cycle in an organism or community that the file does not name (part 29 of 43)
Subsystem of Model Exported from COBRA Toolbox (emilpaulitz/PCM), a genome-scale metabolic model of an organism or community that the file does not name. It holds 1219 reactions and 68 genes.

899. photosystem II (PSII_h_EXP_401), EC 1.10.3.9
   2 H2O, water [chloroplast] + 4 H+, proton [chloroplast] + 4 Photon [chloroplast] + 2 Plastoquinone-9 [chloroplast] + 0.00586738 prot_G00210 [chloroplast] + 0.00847227 prot_G00221 [chloroplast] + 0.0043989 prot_G00256 [chloroplast] + 0.00851752 prot_G00338 [chloroplast] + 0.00354605 prot_G00504 [chloroplast] + 0.00411388 prot_G00621 [chloroplast] + 0.00334461 prot_G00713 [chloroplast] + 0.0106049 prot_G00799 [chloroplast] + 0.00721216 prot_G01132 [chloroplast] + 0.0033811 prot_G01571 [chloroplast] + 0.0118793 prot_G01577 [chloroplast] + 0.00330264 prot_G01630 [chloroplast] + 0.0254697 prot_G01643 [chloroplast] + 0.0112498 prot_G01666 [chloroplast] + 0.0170967 prot_G01700 [chloroplast] + 0.00150243 prot_P56781 [chloroplast] + 0.0025454 prot_P56782 [chloroplast] + 0.00239724 prot_P56790 [chloroplast] + 0.00163125 prot_P60129 [chloroplast] + 0.00139477 prot_P61839 [chloroplast] + 0.00161446 prot_P62095 [chloroplast] + 0.00152104 prot_P62100 [chloroplast] + 0.00138054 prot_P62109 [chloroplast] + 0.00172321 prot_P62113 [chloroplast] => O2, oxygen [chloroplast] + 4 H+, proton [thylakoidLumen] + 2 Plastoquinol-9 [chloroplast]
   Genes: ATIshikawa_CG10010 and ATIshikawa_CG10200 and ATIshikawa_CG10640 and ATIshikawa_CG11170 and ATIshikawa_CG11180 and ATIshikawa_CG11470 and ATIshikawa_1G15610 and ATIshikawa_1G42930 and ATIshikawa_1G60460 and ATIshikawa_1G71010 and ATIshikawa_2G14360 and ATIshikawa_2G29790 and ATIshikawa_3G30240 and ATIshikawa_3G46160 and ATIshikawa_4G28850 and AtCg00070 and AtCg00080 and AtCg00220 and AtCg00300 and AtCg00550 and AtCg00560 and AtCg00570 and AtCg00690 and AtCg00700

900. photosystem II (PSII_h_EXP_402), EC 1.10.3.9
   2 H2O, water [chloroplast] + 4 H+, proton [chloroplast] + 4 Photon [chloroplast] + 2 Plastoquinone-9 [chloroplast] + 0.00586738 prot_G00210 [chloroplast] + 0.00847227 prot_G00221 [chloroplast] + 0.0043989 prot_G00256 [chloroplast] + 0.00851752 prot_G00338 [chloroplast] + 0.00354605 prot_G00504 [chloroplast] + 0.00411388 prot_G00621 [chloroplast] + 0.00334461 prot_G00713 [chloroplast] + 0.0106049 prot_G00799 [chloroplast] + 0.00721216 prot_G01132 [chloroplast] + 0.0118793 prot_G01573 [chloroplast] + 0.0033811 prot_G01624 [chloroplast] + 0.00330264 prot_G01630 [chloroplast] + 0.0170967 prot_G01661 [chloroplast] + 0.0112498 prot_G01666 [chloroplast] + 0.0254697 prot_G01707 [chloroplast] + 0.00150243 prot_P56781 [chloroplast] + 0.0025454 prot_P56782 [chloroplast] + 0.00239724 prot_P56790 [chloroplast] + 0.00163125 prot_P60129 [chloroplast] + 0.00139477 prot_P61839 [chloroplast] + 0.00161446 prot_P62095 [chloroplast] + 0.00152104 prot_P62100 [chloroplast] + 0.00138054 prot_P62109 [chloroplast] + 0.00172321 prot_P62113 [chloroplast] => O2, oxygen [chloroplast] + 4 H+, proton [thylakoidLumen] + 2 Plastoquinol-9 [chloroplast]
   Genes: ATIshikawa_CG10200 and ATIshikawa_CG10250 and ATIshikawa_CG10510 and ATIshikawa_CG11170 and ATIshikawa_CG11190 and ATIshikawa_CG11340 and ATIshikawa_1G15610 and ATIshikawa_1G42930 and ATIshikawa_1G60460 and ATIshikawa_1G71010 and ATIshikawa_2G14360 and ATIshikawa_2G29790 and ATIshikawa_3G30240 and ATIshikawa_3G46160 and ATIshikawa_4G28850 and AtCg00070 and AtCg00080 and AtCg00220 and AtCg00300 and AtCg00550 and AtCg00560 and AtCg00570 and AtCg00690 and AtCg00700

901. photosystem II (PSII_h_EXP_403), EC 1.10.3.9
   2 H2O, water [chloroplast] + 4 H+, proton [chloroplast] + 4 Photon [chloroplast] + 2 Plastoquinone-9 [chloroplast] + 0.00586738 prot_G00210 [chloroplast] + 0.00847227 prot_G00221 [chloroplast] + 0.0043989 prot_G00256 [chloroplast] + 0.00851752 prot_G00338 [chloroplast] + 0.00354605 prot_G00504 [chloroplast] + 0.00411388 prot_G00621 [chloroplast] + 0.00334461 prot_G00713 [chloroplast] + 0.0106049 prot_G00799 [chloroplast] + 0.00721216 prot_G01132 [chloroplast] + 0.0118793 prot_G01573 [chloroplast] + 0.00330264 prot_G01630 [chloroplast] + 0.0112498 prot_G01666 [chloroplast] + 0.0170967 prot_G01700 [chloroplast] + 0.0033811 prot_G01706 [chloroplast] + 0.0254697 prot_G01707 [chloroplast] + 0.00150243 prot_P56781 [chloroplast] + 0.0025454 prot_P56782 [chloroplast] + 0.00239724 prot_P56790 [chloroplast] + 0.00163125 prot_P60129 [chloroplast] + 0.00139477 prot_P61839 [chloroplast] + 0.00161446 prot_P62095 [chloroplast] + 0.00152104 prot_P62100 [chloroplast] + 0.00138054 prot_P62109 [chloroplast] + 0.00172321 prot_P62113 [chloroplast] => O2, oxygen [chloroplast] + 4 H+, proton [thylakoidLumen] + 2 Plastoquinol-9 [chloroplast]
   Genes: ATIshikawa_CG10200 and ATIshikawa_CG10250 and ATIshikawa_CG10510 and ATIshikawa_CG11170 and ATIshikawa_CG11180 and ATIshikawa_CG11350 and ATIshikawa_1G15610 and ATIshikawa_1G42930 and ATIshikawa_1G60460 and ATIshikawa_1G71010 and ATIshikawa_2G14360 and ATIshikawa_2G29790 and ATIshikawa_3G30240 and ATIshikawa_3G46160 and ATIshikawa_4G28850 and AtCg00070 and AtCg00080 and AtCg00220 and AtCg00300 and AtCg00550 and AtCg00560 and AtCg00570 and AtCg00690 and AtCg00700

902. photosystem II (PSII_h_EXP_404), EC 1.10.3.9
   2 H2O, water [chloroplast] + 4 H+, proton [chloroplast] + 4 Photon [chloroplast] + 2 Plastoquinone-9 [chloroplast] + 0.00586738 prot_G00210 [chloroplast] + 0.00847227 prot_G00221 [chloroplast] + 0.0043989 prot_G00256 [chloroplast] + 0.00851752 prot_G00338 [chloroplast] + 0.00354605 prot_G00504 [chloroplast] + 0.00411388 prot_G00621 [chloroplast] + 0.00334461 prot_G00713 [chloroplast] + 0.0106049 prot_G00799 [chloroplast] + 0.00721216 prot_G01132 [chloroplast] + 0.0170967 prot_G01548 [chloroplast] + 0.0033811 prot_G01571 [chloroplast] + 0.0109669 prot_G01615 [chloroplast] + 0.00330264 prot_G01630 [chloroplast] + 0.0112498 prot_G01666 [chloroplast] + 0.0118793 prot_G01703 [chloroplast] + 0.00150243 prot_P56781 [chloroplast] + 0.0025454 prot_P56782 [chloroplast] + 0.00239724 prot_P56790 [chloroplast] + 0.00163125 prot_P60129 [chloroplast] + 0.00139477 prot_P61839 [chloroplast] + 0.00161446 prot_P62095 [chloroplast] + 0.00152104 prot_P62100 [chloroplast] + 0.00138054 prot_P62109 [chloroplast] + 0.00172321 prot_P62113 [chloroplast] => O2, oxygen [chloroplast] + 4 H+, proton [thylakoidLumen] + 2 Plastoquinol-9 [chloroplast]
   Genes: ATIshikawa_CG10140 and ATIshikawa_CG10200 and ATIshikawa_CG10210 and ATIshikawa_CG11170 and ATIshikawa_CG11460 and ATIshikawa_CG11470 and ATIshikawa_1G15610 and ATIshikawa_1G42930 and ATIshikawa_1G60460 and ATIshikawa_1G71010 and ATIshikawa_2G14360 and ATIshikawa_2G29790 and ATIshikawa_3G30240 and ATIshikawa_3G46160 and ATIshikawa_4G28850 and AtCg00070 and AtCg00080 and AtCg00220 and AtCg00300 and AtCg00550 and AtCg00560 and AtCg00570 and AtCg00690 and AtCg00700

903. photosystem II (PSII_h_EXP_405), EC 1.10.3.9
   2 H2O, water [chloroplast] + 4 H+, proton [chloroplast] + 4 Photon [chloroplast] + 2 Plastoquinone-9 [chloroplast] + 0.00586738 prot_G00210 [chloroplast] + 0.00847227 prot_G00221 [chloroplast] + 0.0043989 prot_G00256 [chloroplast] + 0.00851752 prot_G00338 [chloroplast] + 0.00354605 prot_G00504 [chloroplast] + 0.00411388 prot_G00621 [chloroplast] + 0.00334461 prot_G00713 [chloroplast] + 0.0106049 prot_G00799 [chloroplast] + 0.00721216 prot_G01132 [chloroplast] + 0.0170967 prot_G01548 [chloroplast] + 0.0118793 prot_G01573 [chloroplast] + 0.0109669 prot_G01615 [chloroplast] + 0.00330264 prot_G01630 [chloroplast] + 0.0112498 prot_G01666 [chloroplast] + 0.0033811 prot_G01706 [chloroplast] + 0.00150243 prot_P56781 [chloroplast] + 0.0025454 prot_P56782 [chloroplast] + 0.00239724 prot_P56790 [chloroplast] + 0.00163125 prot_P60129 [chloroplast] + 0.00139477 prot_P61839 [chloroplast] + 0.00161446 prot_P62095 [chloroplast] + 0.00152104 prot_P62100 [chloroplast] + 0.00138054 prot_P62109 [chloroplast] + 0.00172321 prot_P62113 [chloroplast] => O2, oxygen [chloroplast] + 4 H+, proton [thylakoidLumen] + 2 Plastoquinol-9 [chloroplast]
   Genes: ATIshikawa_CG10200 and ATIshikawa_CG10210 and ATIshikawa_CG10250 and ATIshikawa_CG11170 and ATIshikawa_CG11350 and ATIshikawa_CG11460 and ATIshikawa_1G15610 and ATIshikawa_1G42930 and ATIshikawa_1G60460 and ATIshikawa_1G71010 and ATIshikawa_2G14360 and ATIshikawa_2G29790 and ATIshikawa_3G30240 and ATIshikawa_3G46160 and ATIshikawa_4G28850 and AtCg00070 and AtCg00080 and AtCg00220 and AtCg00300 and AtCg00550 and AtCg00560 and AtCg00570 and AtCg00690 and AtCg00700

904. photosystem II (PSII_h_EXP_406), EC 1.10.3.9
   2 H2O, water [chloroplast] + 4 H+, proton [chloroplast] + 4 Photon [chloroplast] + 2 Plastoquinone-9 [chloroplast] + 0.00586738 prot_G00210 [chloroplast] + 0.00847227 prot_G00221 [chloroplast] + 0.0043989 prot_G00256 [chloroplast] + 0.00851752 prot_G00338 [chloroplast] + 0.00354605 prot_G00504 [chloroplast] + 0.00411388 prot_G00621 [chloroplast] + 0.00334461 prot_G00713 [chloroplast] + 0.0106049 prot_G00799 [chloroplast] + 0.00721216 prot_G01132 [chloroplast] + 0.0033811 prot_G01571 [chloroplast] + 0.0118793 prot_G01573 [chloroplast] + 0.0109669 prot_G01615 [chloroplast] + 0.00330264 prot_G01630 [chloroplast] + 0.0170967 prot_G01661 [chloroplast] + 0.0112498 prot_G01666 [chloroplast] + 0.00150243 prot_P56781 [chloroplast] + 0.0025454 prot_P56782 [chloroplast] + 0.00239724 prot_P56790 [chloroplast] + 0.00163125 prot_P60129 [chloroplast] + 0.00139477 prot_P61839 [chloroplast] + 0.00161446 prot_P62095 [chloroplast] + 0.00152104 prot_P62100 [chloroplast] + 0.00138054 prot_P62109 [chloroplast] + 0.00172321 prot_P62113 [chloroplast] => O2, oxygen [chloroplast] + 4 H+, proton [thylakoidLumen] + 2 Plastoquinol-9 [chloroplast]
   Genes: ATIshikawa_CG10200 and ATIshikawa_CG10210 and ATIshikawa_CG10250 and ATIshikawa_CG11170 and ATIshikawa_CG11340 and ATIshikawa_CG11470 and ATIshikawa_1G15610 and ATIshikawa_1G42930 and ATIshikawa_1G60460 and ATIshikawa_1G71010 and ATIshikawa_2G14360 and ATIshikawa_2G29790 and ATIshikawa_3G30240 and ATIshikawa_3G46160 and ATIshikawa_4G28850 and AtCg00070 and AtCg00080 and AtCg00220 and AtCg00300 and AtCg00550 and AtCg00560 and AtCg00570 and AtCg00690 and AtCg00700

905. photosystem II (PSII_h_EXP_407), EC 1.10.3.9
   2 H2O, water [chloroplast] + 4 H+, proton [chloroplast] + 4 Photon [chloroplast] + 2 Plastoquinone-9 [chloroplast] + 0.00586738 prot_G00210 [chloroplast] + 0.00847227 prot_G00221 [chloroplast] + 0.0043989 prot_G00256 [chloroplast] + 0.00851752 prot_G00338 [chloroplast] + 0.00354605 prot_G00504 [chloroplast] + 0.00411388 prot_G00621 [chloroplast] + 0.00334461 prot_G00713 [chloroplast] + 0.0106049 prot_G00799 [chloroplast] + 0.00721216 prot_G01132 [chloroplast] + 0.00330264 prot_G01630 [chloroplast] + 0.0254391 prot_G01638 [chloroplast] + 0.0170967 prot_G01661 [chloroplast] + 0.0112498 prot_G01666 [chloroplast] + 0.0118793 prot_G01703 [chloroplast] + 0.0033811 prot_G01706 [chloroplast] + 0.00150243 prot_P56781 [chloroplast] + 0.0025454 prot_P56782 [chloroplast] + 0.00239724 prot_P56790 [chloroplast] + 0.00163125 prot_P60129 [chloroplast] + 0.00139477 prot_P61839 [chloroplast] + 0.00161446 prot_P62095 [chloroplast] + 0.00152104 prot_P62100 [chloroplast] + 0.00138054 prot_P62109 [chloroplast] + 0.00172321 prot_P62113 [chloroplast] => O2, oxygen [chloroplast] + 4 H+, proton [thylakoidLumen] + 2 Plastoquinol-9 [chloroplast]
   Genes: ATIshikawa_CG10140 and ATIshikawa_CG10200 and ATIshikawa_CG10440 and ATIshikawa_CG11170 and ATIshikawa_CG11340 and ATIshikawa_CG11350 and ATIshikawa_1G15610 and ATIshikawa_1G42930 and ATIshikawa_1G60460 and ATIshikawa_1G71010 and ATIshikawa_2G14360 and ATIshikawa_2G29790 and ATIshikawa_3G30240 and ATIshikawa_3G46160 and ATIshikawa_4G28850 and AtCg00070 and AtCg00080 and AtCg00220 and AtCg00300 and AtCg00550 and AtCg00560 and AtCg00570 and AtCg00690 and AtCg00700

906. photosystem II (PSII_h_EXP_408), EC 1.10.3.9
   2 H2O, water [chloroplast] + 4 H+, proton [chloroplast] + 4 Photon [chloroplast] + 2 Plastoquinone-9 [chloroplast] + 0.00586738 prot_G00210 [chloroplast] + 0.00847227 prot_G00221 [chloroplast] + 0.0043989 prot_G00256 [chloroplast] + 0.00851752 prot_G00338 [chloroplast] + 0.00354605 prot_G00504 [chloroplast] + 0.00411388 prot_G00621 [chloroplast] + 0.00334461 prot_G00713 [chloroplast] + 0.0106049 prot_G00799 [chloroplast] + 0.00721216 prot_G01132 [chloroplast] + 0.0118793 prot_G01573 [chloroplast] + 0.0033811 prot_G01624 [chloroplast] + 0.00330264 prot_G01630 [chloroplast] + 0.0254697 prot_G01643 [chloroplast] + 0.0112498 prot_G01666 [chloroplast] + 0.0170967 prot_G01700 [chloroplast] + 0.00150243 prot_P56781 [chloroplast] + 0.0025454 prot_P56782 [chloroplast] + 0.00239724 prot_P56790 [chloroplast] + 0.00163125 prot_P60129 [chloroplast] + 0.00139477 prot_P61839 [chloroplast] + 0.00161446 prot_P62095 [chloroplast] + 0.00152104 prot_P62100 [chloroplast] + 0.00138054 prot_P62109 [chloroplast] + 0.00172321 prot_P62113 [chloroplast] => O2, oxygen [chloroplast] + 4 H+, proton [thylakoidLumen] + 2 Plastoquinol-9 [chloroplast]
   Genes: ATIshikawa_CG10200 and ATIshikawa_CG10250 and ATIshikawa_CG10640 and ATIshikawa_CG11170 and ATIshikawa_CG11180 and ATIshikawa_CG11190 and ATIshikawa_1G15610 and ATIshikawa_1G42930 and ATIshikawa_1G60460 and ATIshikawa_1G71010 and ATIshikawa_2G14360 and ATIshikawa_2G29790 and ATIshikawa_3G30240 and ATIshikawa_3G46160 and ATIshikawa_4G28850 and AtCg00070 and AtCg00080 and AtCg00220 and AtCg00300 and AtCg00550 and AtCg00560 and AtCg00570 and AtCg00690 and AtCg00700

907. photosystem II (PSII_h_EXP_409), EC 1.10.3.9
   2 H2O, water [chloroplast] + 4 H+, proton [chloroplast] + 4 Photon [chloroplast] + 2 Plastoquinone-9 [chloroplast] + 0.00586738 prot_G00210 [chloroplast] + 0.00847227 prot_G00221 [chloroplast] + 0.0043989 prot_G00256 [chloroplast] + 0.00851752 prot_G00338 [chloroplast] + 0.00354605 prot_G00504 [chloroplast] + 0.00411388 prot_G00621 [chloroplast] + 0.00334461 prot_G00713 [chloroplast] + 0.0106049 prot_G00799 [chloroplast] + 0.00721216 prot_G01132 [chloroplast] + 0.0170967 prot_G01548 [chloroplast] + 0.0118793 prot_G01577 [chloroplast] + 0.00330264 prot_G01630 [chloroplast] + 0.0254391 prot_G01638 [chloroplast] + 0.0112498 prot_G01666 [chloroplast] + 0.0033811 prot_G01706 [chloroplast] + 0.00150243 prot_P56781 [chloroplast] + 0.0025454 prot_P56782 [chloroplast] + 0.00239724 prot_P56790 [chloroplast] + 0.00163125 prot_P60129 [chloroplast] + 0.00139477 prot_P61839 [chloroplast] + 0.00161446 prot_P62095 [chloroplast] + 0.00152104 prot_P62100 [chloroplast] + 0.00138054 prot_P62109 [chloroplast] + 0.00172321 prot_P62113 [chloroplast] => O2, oxygen [chloroplast] + 4 H+, proton [thylakoidLumen] + 2 Plastoquinol-9 [chloroplast]
   Genes: ATIshikawa_CG10010 and ATIshikawa_CG10200 and ATIshikawa_CG10440 and ATIshikawa_CG11170 and ATIshikawa_CG11350 and ATIshikawa_CG11460 and ATIshikawa_1G15610 and ATIshikawa_1G42930 and ATIshikawa_1G60460 and ATIshikawa_1G71010 and ATIshikawa_2G14360 and ATIshikawa_2G29790 and ATIshikawa_3G30240 and ATIshikawa_3G46160 and ATIshikawa_4G28850 and AtCg00070 and AtCg00080 and AtCg00220 and AtCg00300 and AtCg00550 and AtCg00560 and AtCg00570 and AtCg00690 and AtCg00700

908. photosystem II (PSII_h_EXP_41), EC 1.10.3.9
   2 H2O, water [chloroplast] + 4 H+, proton [chloroplast] + 4 Photon [chloroplast] + 2 Plastoquinone-9 [chloroplast] + 0.00586738 prot_G00210 [chloroplast] + 0.00847227 prot_G00221 [chloroplast] + 0.0043989 prot_G00256 [chloroplast] + 0.00851752 prot_G00338 [chloroplast] + 0.00354605 prot_G00504 [chloroplast] + 0.00411388 prot_G00621 [chloroplast] + 0.00334461 prot_G00713 [chloroplast] + 0.00721216 prot_G01132 [chloroplast] + 0.0106338 prot_G01526 [chloroplast] + 0.0033811 prot_G01571 [chloroplast] + 0.00330264 prot_G01630 [chloroplast] + 0.0170967 prot_G01661 [chloroplast] + 0.0112498 prot_G01666 [chloroplast] + 0.0118793 prot_G01703 [chloroplast] + 0.0254697 prot_G01707 [chloroplast] + 0.00150243 prot_P56781 [chloroplast] + 0.0025454 prot_P56782 [chloroplast] + 0.00239724 prot_P56790 [chloroplast] + 0.00163125 prot_P60129 [chloroplast] + 0.00139477 prot_P61839 [chloroplast] + 0.00161446 prot_P62095 [chloroplast] + 0.00152104 prot_P62100 [chloroplast] + 0.00138054 prot_P62109 [chloroplast] + 0.00172321 prot_P62113 [chloroplast] => O2, oxygen [chloroplast] + 4 H+, proton [thylakoidLumen] + 2 Plastoquinol-9 [chloroplast]
   Genes: ATIshikawa_CG10140 and ATIshikawa_CG10200 and ATIshikawa_CG10510 and ATIshikawa_CG11170 and ATIshikawa_CG11340 and ATIshikawa_CG11470 and ATIshikawa_1G15610 and ATIshikawa_1G42930 and ATIshikawa_1G60460 and ATIshikawa_1G71010 and ATIshikawa_2G14360 and ATIshikawa_2G29790 and ATIshikawa_3G30240 and ATIshikawa_4G28850 and ATIshikawa_5G64990 and AtCg00070 and AtCg00080 and AtCg00220 and AtCg00300 and AtCg00550 and AtCg00560 and AtCg00570 and AtCg00690 and AtCg00700

909. photosystem II (PSII_h_EXP_410), EC 1.10.3.9
   2 H2O, water [chloroplast] + 4 H+, proton [chloroplast] + 4 Photon [chloroplast] + 2 Plastoquinone-9 [chloroplast] + 0.00586738 prot_G00210 [chloroplast] + 0.00847227 prot_G00221 [chloroplast] + 0.0043989 prot_G00256 [chloroplast] + 0.00851752 prot_G00338 [chloroplast] + 0.00354605 prot_G00504 [chloroplast] + 0.00411388 prot_G00621 [chloroplast] + 0.00334461 prot_G00713 [chloroplast] + 0.0106049 prot_G00799 [chloroplast] + 0.00721216 prot_G01132 [chloroplast] + 0.0033811 prot_G01571 [chloroplast] + 0.0118793 prot_G01577 [chloroplast] + 0.00330264 prot_G01630 [chloroplast] + 0.0254391 prot_G01638 [chloroplast] + 0.0170967 prot_G01661 [chloroplast] + 0.0112498 prot_G01666 [chloroplast] + 0.00150243 prot_P56781 [chloroplast] + 0.0025454 prot_P56782 [chloroplast] + 0.00239724 prot_P56790 [chloroplast] + 0.00163125 prot_P60129 [chloroplast] + 0.00139477 prot_P61839 [chloroplast] + 0.00161446 prot_P62095 [chloroplast] + 0.00152104 prot_P62100 [chloroplast] + 0.00138054 prot_P62109 [chloroplast] + 0.00172321 prot_P62113 [chloroplast] => O2, oxygen [chloroplast] + 4 H+, proton [thylakoidLumen] + 2 Plastoquinol-9 [chloroplast]
   Genes: ATIshikawa_CG10010 and ATIshikawa_CG10200 and ATIshikawa_CG10440 and ATIshikawa_CG11170 and ATIshikawa_CG11340 and ATIshikawa_CG11470 and ATIshikawa_1G15610 and ATIshikawa_1G42930 and ATIshikawa_1G60460 and ATIshikawa_1G71010 and ATIshikawa_2G14360 and ATIshikawa_2G29790 and ATIshikawa_3G30240 and ATIshikawa_3G46160 and ATIshikawa_4G28850 and AtCg00070 and AtCg00080 and AtCg00220 and AtCg00300 and AtCg00550 and AtCg00560 and AtCg00570 and AtCg00690 and AtCg00700

910. photosystem II (PSII_h_EXP_411), EC 1.10.3.9
   2 H2O, water [chloroplast] + 4 H+, proton [chloroplast] + 4 Photon [chloroplast] + 2 Plastoquinone-9 [chloroplast] + 0.00586738 prot_G00210 [chloroplast] + 0.00847227 prot_G00221 [chloroplast] + 0.0043989 prot_G00256 [chloroplast] + 0.00851752 prot_G00338 [chloroplast] + 0.00354605 prot_G00504 [chloroplast] + 0.00411388 prot_G00621 [chloroplast] + 0.00334461 prot_G00713 [chloroplast] + 0.0106049 prot_G00799 [chloroplast] + 0.00721216 prot_G01132 [chloroplast] + 0.0170967 prot_G01548 [chloroplast] + 0.0254697 prot_G01602 [chloroplast] + 0.00330264 prot_G01630 [chloroplast] + 0.0112498 prot_G01666 [chloroplast] + 0.0118793 prot_G01703 [chloroplast] + 0.0033811 prot_G01706 [chloroplast] + 0.00150243 prot_P56781 [chloroplast] + 0.0025454 prot_P56782 [chloroplast] + 0.00239724 prot_P56790 [chloroplast] + 0.00163125 prot_P60129 [chloroplast] + 0.00139477 prot_P61839 [chloroplast] + 0.00161446 prot_P62095 [chloroplast] + 0.00152104 prot_P62100 [chloroplast] + 0.00138054 prot_P62109 [chloroplast] + 0.00172321 prot_P62113 [chloroplast] => O2, oxygen [chloroplast] + 4 H+, proton [thylakoidLumen] + 2 Plastoquinol-9 [chloroplast]
   Genes: ATIshikawa_CG10140 and ATIshikawa_CG10200 and ATIshikawa_CG10300 and ATIshikawa_CG11170 and ATIshikawa_CG11350 and ATIshikawa_CG11460 and ATIshikawa_1G15610 and ATIshikawa_1G42930 and ATIshikawa_1G60460 and ATIshikawa_1G71010 and ATIshikawa_2G14360 and ATIshikawa_2G29790 and ATIshikawa_3G30240 and ATIshikawa_3G46160 and ATIshikawa_4G28850 and AtCg00070 and AtCg00080 and AtCg00220 and AtCg00300 and AtCg00550 and AtCg00560 and AtCg00570 and AtCg00690 and AtCg00700

911. photosystem II (PSII_h_EXP_412), EC 1.10.3.9
   2 H2O, water [chloroplast] + 4 H+, proton [chloroplast] + 4 Photon [chloroplast] + 2 Plastoquinone-9 [chloroplast] + 0.00586738 prot_G00210 [chloroplast] + 0.00847227 prot_G00221 [chloroplast] + 0.0043989 prot_G00256 [chloroplast] + 0.00851752 prot_G00338 [chloroplast] + 0.00354605 prot_G00504 [chloroplast] + 0.00411388 prot_G00621 [chloroplast] + 0.00334461 prot_G00713 [chloroplast] + 0.0106049 prot_G00799 [chloroplast] + 0.00721216 prot_G01132 [chloroplast] + 0.0033811 prot_G01571 [chloroplast] + 0.0254697 prot_G01602 [chloroplast] + 0.00330264 prot_G01630 [chloroplast] + 0.0170967 prot_G01661 [chloroplast] + 0.0112498 prot_G01666 [chloroplast] + 0.0118793 prot_G01703 [chloroplast] + 0.00150243 prot_P56781 [chloroplast] + 0.0025454 prot_P56782 [chloroplast] + 0.00239724 prot_P56790 [chloroplast] + 0.00163125 prot_P60129 [chloroplast] + 0.00139477 prot_P61839 [chloroplast] + 0.00161446 prot_P62095 [chloroplast] + 0.00152104 prot_P62100 [chloroplast] + 0.00138054 prot_P62109 [chloroplast] + 0.00172321 prot_P62113 [chloroplast] => O2, oxygen [chloroplast] + 4 H+, proton [thylakoidLumen] + 2 Plastoquinol-9 [chloroplast]
   Genes: ATIshikawa_CG10140 and ATIshikawa_CG10200 and ATIshikawa_CG10300 and ATIshikawa_CG11170 and ATIshikawa_CG11340 and ATIshikawa_CG11470 and ATIshikawa_1G15610 and ATIshikawa_1G42930 and ATIshikawa_1G60460 and ATIshikawa_1G71010 and ATIshikawa_2G14360 and ATIshikawa_2G29790 and ATIshikawa_3G30240 and ATIshikawa_3G46160 and ATIshikawa_4G28850 and AtCg00070 and AtCg00080 and AtCg00220 and AtCg00300 and AtCg00550 and AtCg00560 and AtCg00570 and AtCg00690 and AtCg00700

912. photosystem II (PSII_h_EXP_413), EC 1.10.3.9
   2 H2O, water [chloroplast] + 4 H+, proton [chloroplast] + 4 Photon [chloroplast] + 2 Plastoquinone-9 [chloroplast] + 0.00586738 prot_G00210 [chloroplast] + 0.00847227 prot_G00221 [chloroplast] + 0.0043989 prot_G00256 [chloroplast] + 0.00851752 prot_G00338 [chloroplast] + 0.00354605 prot_G00504 [chloroplast] + 0.00411388 prot_G00621 [chloroplast] + 0.00334461 prot_G00713 [chloroplast] + 0.0106049 prot_G00799 [chloroplast] + 0.00721216 prot_G01132 [chloroplast] + 0.0118793 prot_G01573 [chloroplast] + 0.0254697 prot_G01602 [chloroplast] + 0.00330264 prot_G01630 [chloroplast] + 0.0170967 prot_G01661 [chloroplast] + 0.0112498 prot_G01666 [chloroplast] + 0.0033811 prot_G01706 [chloroplast] + 0.00150243 prot_P56781 [chloroplast] + 0.0025454 prot_P56782 [chloroplast] + 0.00239724 prot_P56790 [chloroplast] + 0.00163125 prot_P60129 [chloroplast] + 0.00139477 prot_P61839 [chloroplast] + 0.00161446 prot_P62095 [chloroplast] + 0.00152104 prot_P62100 [chloroplast] + 0.00138054 prot_P62109 [chloroplast] + 0.00172321 prot_P62113 [chloroplast] => O2, oxygen [chloroplast] + 4 H+, proton [thylakoidLumen] + 2 Plastoquinol-9 [chloroplast]
   Genes: ATIshikawa_CG10200 and ATIshikawa_CG10250 and ATIshikawa_CG10300 and ATIshikawa_CG11170 and ATIshikawa_CG11340 and ATIshikawa_CG11350 and ATIshikawa_1G15610 and ATIshikawa_1G42930 and ATIshikawa_1G60460 and ATIshikawa_1G71010 and ATIshikawa_2G14360 and ATIshikawa_2G29790 and ATIshikawa_3G30240 and ATIshikawa_3G46160 and ATIshikawa_4G28850 and AtCg00070 and AtCg00080 and AtCg00220 and AtCg00300 and AtCg00550 and AtCg00560 and AtCg00570 and AtCg00690 and AtCg00700

913. photosystem II (PSII_h_EXP_414), EC 1.10.3.9
   2 H2O, water [chloroplast] + 4 H+, proton [chloroplast] + 4 Photon [chloroplast] + 2 Plastoquinone-9 [chloroplast] + 0.00586738 prot_G00210 [chloroplast] + 0.00847227 prot_G00221 [chloroplast] + 0.0043989 prot_G00256 [chloroplast] + 0.00851752 prot_G00338 [chloroplast] + 0.00354605 prot_G00504 [chloroplast] + 0.00411388 prot_G00621 [chloroplast] + 0.00334461 prot_G00713 [chloroplast] + 0.0106049 prot_G00799 [chloroplast] + 0.00721216 prot_G01132 [chloroplast] + 0.0170967 prot_G01548 [chloroplast] + 0.0033811 prot_G01571 [chloroplast] + 0.0118793 prot_G01577 [chloroplast] + 0.0254697 prot_G01602 [chloroplast] + 0.00330264 prot_G01630 [chloroplast] + 0.0112498 prot_G01666 [chloroplast] + 0.00150243 prot_P56781 [chloroplast] + 0.0025454 prot_P56782 [chloroplast] + 0.00239724 prot_P56790 [chloroplast] + 0.00163125 prot_P60129 [chloroplast] + 0.00139477 prot_P61839 [chloroplast] + 0.00161446 prot_P62095 [chloroplast] + 0.00152104 prot_P62100 [chloroplast] + 0.00138054 prot_P62109 [chloroplast] + 0.00172321 prot_P62113 [chloroplast] => O2, oxygen [chloroplast] + 4 H+, proton [thylakoidLumen] + 2 Plastoquinol-9 [chloroplast]
   Genes: ATIshikawa_CG10010 and ATIshikawa_CG10200 and ATIshikawa_CG10300 and ATIshikawa_CG11170 and ATIshikawa_CG11460 and ATIshikawa_CG11470 and ATIshikawa_1G15610 and ATIshikawa_1G42930 and ATIshikawa_1G60460 and ATIshikawa_1G71010 and ATIshikawa_2G14360 and ATIshikawa_2G29790 and ATIshikawa_3G30240 and ATIshikawa_3G46160 and ATIshikawa_4G28850 and AtCg00070 and AtCg00080 and AtCg00220 and AtCg00300 and AtCg00550 and AtCg00560 and AtCg00570 and AtCg00690 and AtCg00700

914. photosystem II (PSII_h_EXP_415), EC 1.10.3.9
   2 H2O, water [chloroplast] + 4 H+, proton [chloroplast] + 4 Photon [chloroplast] + 2 Plastoquinone-9 [chloroplast] + 0.00586738 prot_G00210 [chloroplast] + 0.00847227 prot_G00221 [chloroplast] + 0.0043989 prot_G00256 [chloroplast] + 0.00851752 prot_G00338 [chloroplast] + 0.00354605 prot_G00504 [chloroplast] + 0.00411388 prot_G00621 [chloroplast] + 0.00334461 prot_G00713 [chloroplast] + 0.0106049 prot_G00799 [chloroplast] + 0.00721216 prot_G01132 [chloroplast] + 0.0170967 prot_G01548 [chloroplast] + 0.0033811 prot_G01624 [chloroplast] + 0.00330264 prot_G01630 [chloroplast] + 0.0254391 prot_G01638 [chloroplast] + 0.0112498 prot_G01666 [chloroplast] + 0.0118793 prot_G01703 [chloroplast] + 0.00150243 prot_P56781 [chloroplast] + 0.0025454 prot_P56782 [chloroplast] + 0.00239724 prot_P56790 [chloroplast] + 0.00163125 prot_P60129 [chloroplast] + 0.00139477 prot_P61839 [chloroplast] + 0.00161446 prot_P62095 [chloroplast] + 0.00152104 prot_P62100 [chloroplast] + 0.00138054 prot_P62109 [chloroplast] + 0.00172321 prot_P62113 [chloroplast] => O2, oxygen [chloroplast] + 4 H+, proton [thylakoidLumen] + 2 Plastoquinol-9 [chloroplast]
   Genes: ATIshikawa_CG10140 and ATIshikawa_CG10200 and ATIshikawa_CG10440 and ATIshikawa_CG11170 and ATIshikawa_CG11190 and ATIshikawa_CG11460 and ATIshikawa_1G15610 and ATIshikawa_1G42930 and ATIshikawa_1G60460 and ATIshikawa_1G71010 and ATIshikawa_2G14360 and ATIshikawa_2G29790 and ATIshikawa_3G30240 and ATIshikawa_3G46160 and ATIshikawa_4G28850 and AtCg00070 and AtCg00080 and AtCg00220 and AtCg00300 and AtCg00550 and AtCg00560 and AtCg00570 and AtCg00690 and AtCg00700

915. photosystem II (PSII_h_EXP_416), EC 1.10.3.9
   2 H2O, water [chloroplast] + 4 H+, proton [chloroplast] + 4 Photon [chloroplast] + 2 Plastoquinone-9 [chloroplast] + 0.00586738 prot_G00210 [chloroplast] + 0.00847227 prot_G00221 [chloroplast] + 0.0043989 prot_G00256 [chloroplast] + 0.00851752 prot_G00338 [chloroplast] + 0.00354605 prot_G00504 [chloroplast] + 0.00411388 prot_G00621 [chloroplast] + 0.00334461 prot_G00713 [chloroplast] + 0.0106049 prot_G00799 [chloroplast] + 0.00721216 prot_G01132 [chloroplast] + 0.0033811 prot_G01571 [chloroplast] + 0.00330264 prot_G01630 [chloroplast] + 0.0254391 prot_G01638 [chloroplast] + 0.0112498 prot_G01666 [chloroplast] + 0.0170967 prot_G01700 [chloroplast] + 0.0118793 prot_G01703 [chloroplast] + 0.00150243 prot_P56781 [chloroplast] + 0.0025454 prot_P56782 [chloroplast] + 0.00239724 prot_P56790 [chloroplast] + 0.00163125 prot_P60129 [chloroplast] + 0.00139477 prot_P61839 [chloroplast] + 0.00161446 prot_P62095 [chloroplast] + 0.00152104 prot_P62100 [chloroplast] + 0.00138054 prot_P62109 [chloroplast] + 0.00172321 prot_P62113 [chloroplast] => O2, oxygen [chloroplast] + 4 H+, proton [thylakoidLumen] + 2 Plastoquinol-9 [chloroplast]
   Genes: ATIshikawa_CG10140 and ATIshikawa_CG10200 and ATIshikawa_CG10440 and ATIshikawa_CG11170 and ATIshikawa_CG11180 and ATIshikawa_CG11470 and ATIshikawa_1G15610 and ATIshikawa_1G42930 and ATIshikawa_1G60460 and ATIshikawa_1G71010 and ATIshikawa_2G14360 and ATIshikawa_2G29790 and ATIshikawa_3G30240 and ATIshikawa_3G46160 and ATIshikawa_4G28850 and AtCg00070 and AtCg00080 and AtCg00220 and AtCg00300 and AtCg00550 and AtCg00560 and AtCg00570 and AtCg00690 and AtCg00700

916. photosystem II (PSII_h_EXP_417), EC 1.10.3.9
   2 H2O, water [chloroplast] + 4 H+, proton [chloroplast] + 4 Photon [chloroplast] + 2 Plastoquinone-9 [chloroplast] + 0.00586738 prot_G00210 [chloroplast] + 0.00847227 prot_G00221 [chloroplast] + 0.0043989 prot_G00256 [chloroplast] + 0.00851752 prot_G00338 [chloroplast] + 0.00354605 prot_G00504 [chloroplast] + 0.00411388 prot_G00621 [chloroplast] + 0.00334461 prot_G00713 [chloroplast] + 0.0106049 prot_G00799 [chloroplast] + 0.00721216 prot_G01132 [chloroplast] + 0.0118793 prot_G01573 [chloroplast] + 0.0033811 prot_G01624 [chloroplast] + 0.00330264 prot_G01630 [chloroplast] + 0.0254391 prot_G01638 [chloroplast] + 0.0170967 prot_G01661 [chloroplast] + 0.0112498 prot_G01666 [chloroplast] + 0.00150243 prot_P56781 [chloroplast] + 0.0025454 prot_P56782 [chloroplast] + 0.00239724 prot_P56790 [chloroplast] + 0.00163125 prot_P60129 [chloroplast] + 0.00139477 prot_P61839 [chloroplast] + 0.00161446 prot_P62095 [chloroplast] + 0.00152104 prot_P62100 [chloroplast] + 0.00138054 prot_P62109 [chloroplast] + 0.00172321 prot_P62113 [chloroplast] => O2, oxygen [chloroplast] + 4 H+, proton [thylakoidLumen] + 2 Plastoquinol-9 [chloroplast]
   Genes: ATIshikawa_CG10200 and ATIshikawa_CG10250 and ATIshikawa_CG10440 and ATIshikawa_CG11170 and ATIshikawa_CG11190 and ATIshikawa_CG11340 and ATIshikawa_1G15610 and ATIshikawa_1G42930 and ATIshikawa_1G60460 and ATIshikawa_1G71010 and ATIshikawa_2G14360 and ATIshikawa_2G29790 and ATIshikawa_3G30240 and ATIshikawa_3G46160 and ATIshikawa_4G28850 and AtCg00070 and AtCg00080 and AtCg00220 and AtCg00300 and AtCg00550 and AtCg00560 and AtCg00570 and AtCg00690 and AtCg00700

917. photosystem II (PSII_h_EXP_418), EC 1.10.3.9
   2 H2O, water [chloroplast] + 4 H+, proton [chloroplast] + 4 Photon [chloroplast] + 2 Plastoquinone-9 [chloroplast] + 0.00586738 prot_G00210 [chloroplast] + 0.00847227 prot_G00221 [chloroplast] + 0.0043989 prot_G00256 [chloroplast] + 0.00851752 prot_G00338 [chloroplast] + 0.00354605 prot_G00504 [chloroplast] + 0.00411388 prot_G00621 [chloroplast] + 0.00334461 prot_G00713 [chloroplast] + 0.0106049 prot_G00799 [chloroplast] + 0.00721216 prot_G01132 [chloroplast] + 0.0118793 prot_G01573 [chloroplast] + 0.00330264 prot_G01630 [chloroplast] + 0.0254391 prot_G01638 [chloroplast] + 0.0112498 prot_G01666 [chloroplast] + 0.0170967 prot_G01700 [chloroplast] + 0.0033811 prot_G01706 [chloroplast] + 0.00150243 prot_P56781 [chloroplast] + 0.0025454 prot_P56782 [chloroplast] + 0.00239724 prot_P56790 [chloroplast] + 0.00163125 prot_P60129 [chloroplast] + 0.00139477 prot_P61839 [chloroplast] + 0.00161446 prot_P62095 [chloroplast] + 0.00152104 prot_P62100 [chloroplast] + 0.00138054 prot_P62109 [chloroplast] + 0.00172321 prot_P62113 [chloroplast] => O2, oxygen [chloroplast] + 4 H+, proton [thylakoidLumen] + 2 Plastoquinol-9 [chloroplast]
   Genes: ATIshikawa_CG10200 and ATIshikawa_CG10250 and ATIshikawa_CG10440 and ATIshikawa_CG11170 and ATIshikawa_CG11180 and ATIshikawa_CG11350 and ATIshikawa_1G15610 and ATIshikawa_1G42930 and ATIshikawa_1G60460 and ATIshikawa_1G71010 and ATIshikawa_2G14360 and ATIshikawa_2G29790 and ATIshikawa_3G30240 and ATIshikawa_3G46160 and ATIshikawa_4G28850 and AtCg00070 and AtCg00080 and AtCg00220 and AtCg00300 and AtCg00550 and AtCg00560 and AtCg00570 and AtCg00690 and AtCg00700

918. photosystem II (PSII_h_EXP_419), EC 1.10.3.9
   2 H2O, water [chloroplast] + 4 H+, proton [chloroplast] + 4 Photon [chloroplast] + 2 Plastoquinone-9 [chloroplast] + 0.00586738 prot_G00210 [chloroplast] + 0.00847227 prot_G00221 [chloroplast] + 0.0043989 prot_G00256 [chloroplast] + 0.00851752 prot_G00338 [chloroplast] + 0.00354605 prot_G00504 [chloroplast] + 0.00411388 prot_G00621 [chloroplast] + 0.00334461 prot_G00713 [chloroplast] + 0.0106049 prot_G00799 [chloroplast] + 0.00721216 prot_G01132 [chloroplast] + 0.0118793 prot_G01577 [chloroplast] + 0.00330264 prot_G01630 [chloroplast] + 0.0170967 prot_G01661 [chloroplast] + 0.0112498 prot_G01666 [chloroplast] + 0.0033811 prot_G01706 [chloroplast] + 0.0254697 prot_G01707 [chloroplast] + 0.00150243 prot_P56781 [chloroplast] + 0.0025454 prot_P56782 [chloroplast] + 0.00239724 prot_P56790 [chloroplast] + 0.00163125 prot_P60129 [chloroplast] + 0.00139477 prot_P61839 [chloroplast] + 0.00161446 prot_P62095 [chloroplast] + 0.00152104 prot_P62100 [chloroplast] + 0.00138054 prot_P62109 [chloroplast] + 0.00172321 prot_P62113 [chloroplast] => O2, oxygen [chloroplast] + 4 H+, proton [thylakoidLumen] + 2 Plastoquinol-9 [chloroplast]
   Genes: ATIshikawa_CG10010 and ATIshikawa_CG10200 and ATIshikawa_CG10510 and ATIshikawa_CG11170 and ATIshikawa_CG11340 and ATIshikawa_CG11350 and ATIshikawa_1G15610 and ATIshikawa_1G42930 and ATIshikawa_1G60460 and ATIshikawa_1G71010 and ATIshikawa_2G14360 and ATIshikawa_2G29790 and ATIshikawa_3G30240 and ATIshikawa_3G46160 and ATIshikawa_4G28850 and AtCg00070 and AtCg00080 and AtCg00220 and AtCg00300 and AtCg00550 and AtCg00560 and AtCg00570 and AtCg00690 and AtCg00700

919. photosystem II (PSII_h_EXP_42), EC 1.10.3.9
   2 H2O, water [chloroplast] + 4 H+, proton [chloroplast] + 4 Photon [chloroplast] + 2 Plastoquinone-9 [chloroplast] + 0.00586738 prot_G00210 [chloroplast] + 0.00847227 prot_G00221 [chloroplast] + 0.0043989 prot_G00256 [chloroplast] + 0.00851752 prot_G00338 [chloroplast] + 0.00354605 prot_G00504 [chloroplast] + 0.00411388 prot_G00621 [chloroplast] + 0.00334461 prot_G00713 [chloroplast] + 0.00721216 prot_G01132 [chloroplast] + 0.0106338 prot_G01526 [chloroplast] + 0.0170967 prot_G01548 [chloroplast] + 0.0118793 prot_G01577 [chloroplast] + 0.00330264 prot_G01630 [chloroplast] + 0.0254697 prot_G01643 [chloroplast] + 0.0112498 prot_G01666 [chloroplast] + 0.0033811 prot_G01706 [chloroplast] + 0.00150243 prot_P56781 [chloroplast] + 0.0025454 prot_P56782 [chloroplast] + 0.00239724 prot_P56790 [chloroplast] + 0.00163125 prot_P60129 [chloroplast] + 0.00139477 prot_P61839 [chloroplast] + 0.00161446 prot_P62095 [chloroplast] + 0.00152104 prot_P62100 [chloroplast] + 0.00138054 prot_P62109 [chloroplast] + 0.00172321 prot_P62113 [chloroplast] => O2, oxygen [chloroplast] + 4 H+, proton [thylakoidLumen] + 2 Plastoquinol-9 [chloroplast]
   Genes: ATIshikawa_CG10010 and ATIshikawa_CG10200 and ATIshikawa_CG10640 and ATIshikawa_CG11170 and ATIshikawa_CG11350 and ATIshikawa_CG11460 and ATIshikawa_1G15610 and ATIshikawa_1G42930 and ATIshikawa_1G60460 and ATIshikawa_1G71010 and ATIshikawa_2G14360 and ATIshikawa_2G29790 and ATIshikawa_3G30240 and ATIshikawa_4G28850 and ATIshikawa_5G64990 and AtCg00070 and AtCg00080 and AtCg00220 and AtCg00300 and AtCg00550 and AtCg00560 and AtCg00570 and AtCg00690 and AtCg00700

920. photosystem II (PSII_h_EXP_420), EC 1.10.3.9
   2 H2O, water [chloroplast] + 4 H+, proton [chloroplast] + 4 Photon [chloroplast] + 2 Plastoquinone-9 [chloroplast] + 0.00586738 prot_G00210 [chloroplast] + 0.00847227 prot_G00221 [chloroplast] + 0.0043989 prot_G00256 [chloroplast] + 0.00851752 prot_G00338 [chloroplast] + 0.00354605 prot_G00504 [chloroplast] + 0.00411388 prot_G00621 [chloroplast] + 0.00334461 prot_G00713 [chloroplast] + 0.0106049 prot_G00799 [chloroplast] + 0.00721216 prot_G01132 [chloroplast] + 0.0170967 prot_G01548 [chloroplast] + 0.0118793 prot_G01573 [chloroplast] + 0.0254697 prot_G01602 [chloroplast] + 0.0033811 prot_G01624 [chloroplast] + 0.00330264 prot_G01630 [chloroplast] + 0.0112498 prot_G01666 [chloroplast] + 0.00150243 prot_P56781 [chloroplast] + 0.0025454 prot_P56782 [chloroplast] + 0.00239724 prot_P56790 [chloroplast] + 0.00163125 prot_P60129 [chloroplast] + 0.00139477 prot_P61839 [chloroplast] + 0.00161446 prot_P62095 [chloroplast] + 0.00152104 prot_P62100 [chloroplast] + 0.00138054 prot_P62109 [chloroplast] + 0.00172321 prot_P62113 [chloroplast] => O2, oxygen [chloroplast] + 4 H+, proton [thylakoidLumen] + 2 Plastoquinol-9 [chloroplast]
   Genes: ATIshikawa_CG10200 and ATIshikawa_CG10250 and ATIshikawa_CG10300 and ATIshikawa_CG11170 and ATIshikawa_CG11190 and ATIshikawa_CG11460 and ATIshikawa_1G15610 and ATIshikawa_1G42930 and ATIshikawa_1G60460 and ATIshikawa_1G71010 and ATIshikawa_2G14360 and ATIshikawa_2G29790 and ATIshikawa_3G30240 and ATIshikawa_3G46160 and ATIshikawa_4G28850 and AtCg00070 and AtCg00080 and AtCg00220 and AtCg00300 and AtCg00550 and AtCg00560 and AtCg00570 and AtCg00690 and AtCg00700